# Cardiolipin Biosynthesis CL(13:0/15:0/a-15:0/i-19:0) (SMP0666755)

Organism: Rattus norvegicus
Category: Metabolite Pathway / Metabolic
Propagated by homology from SMP0226041

## Summary
Cardiolipin (CL) is an important component of the inner mitochondrial membrane where it constitutes about 20% of the total lipid composition. It is essential for the optimal function of numerous enzymes that are involved in mitochondrial energy metabolism (Wikipedia). Cardiolipin biosynthesis occurs mainly in the mitochondria, but there also exists an alternative synthesis route for CDP-diacylglycerol that takes place in the endoplasmic reticulum. This second route may supplement this pathway. All membrane-localized enzymes are coloured dark green in the image. First, dihydroxyacetone phosphate (or glycerone phosphate) from glycolysis is used by the cytosolic enzyme glycerol-3-phosphate dehydrogenase [NAD(+)] to synthesize sn-glycerol 3-phosphate. Second, the mitochondrial outer membrane enzyme glycerol-3-phosphate acyltransferase esterifies an acyl-group to the sn-1 position of sn-glycerol 3-phosphate to form 1-acyl-sn-glycerol 3-phosphate (lysophosphatidic acid or LPA). Third, the enzyme 1-acyl-sn-glycerol-3-phosphate acyltransferase converts LPA into phosphatidic acid (PA or 1,2-diacyl-sn-glycerol 3-phosphate) by esterifying an acyl-group to the sn-2 position of the glycerol backbone. PA is then transferred to the inner mitochondrial membrane to continue cardiolipin synthesis. Fourth, magnesium-dependent phosphatidate cytidylyltransferase catalyzes the conversion of PA into CDP-diacylglycerol. Fifth, CDP-diacylglycerol--glycerol-3-phosphate 3-phosphatidyltransferase synthesizes phosphatidylglycerophosphate (PGP). Sixth, phosphatidylglycerophosphatase and protein-tyrosine phosphatase dephosphorylates PGP to form phosphatidylglycerol (PG). Last, cardiolipin synthase catalyzes the synthesis of cardiolipin by transferring a phosphatidyl group from a second CDP-diacylglycerol to PG. It requires a divalent metal cation cofactor.

## References
PMID 15057822, PMID 22673903, PMID 15489334, PMID 15632090